# Biosynthesis of unsaturated fatty acids - Leclercia sp. W6
KEGG pathway ley01040
Organism: Leclercia sp. W6 (Prokaryotes > Bacteria > Enterobacteria > Leclercia)
Projected from a reference pathway through KEGG orthologs, so not all of it need apply to this organism.
Class: Metabolism > Lipid metabolism

Reactions:
* Palmitoyl-CoA => Hexadecanoic acid. Palmitoyl-CoA + H2O <=> CoA + Hexadecanoic acid (R01274, EC 3.1.2.2, 3.1.2.20, 3.1.2.-). Catalysed by acyl-CoA thioesterase I: DVA43_12390; acyl-CoA thioesterase II: DVA43_12615; acyl-CoA thioesterase: DVA43_04660.
